# De Novo Triacylglycerol Biosynthesis TG(16:0/18:4(6Z,9Z,12Z,15Z)/18:2(9Z,12Z)) (SMP0018133, PW019008)

Organism: Homo sapiens
Category: Metabolite Pathway / Metabolic

## Summary
A triglyceride (TG, triacylglycerol, TAG, or triacylglyceride) is an ester derived from glycerol and three fatty acids. Triglycerides are the main constituents of body fat in humans and other animals, as well as vegetable fat. They are also present in the blood to enable the bidirectional transference of adipose fat and blood glucose from the liver, and are a major component of human skin oils. (Wikipedia) De novo biosynthesis of triglycerides is also known as the phosphatidic acid pathway, and it is mainly associated with the liver and adipose tissue. All membrane-localized enzymes are coloured dark green in the image. First, dihydroxyacetone phosphate (or glycerone phosphate) from glycolysis is used by the cytosolic enzyme glycerol-3-phosphate dehydrogenase [NAD(+)] to synthesize sn-glycerol 3-phosphate. Second, the mitochondrial outer membrane enzyme glycerol-3-phosphate acyltransferase esterifies an acyl-group to the sn-1 position of sn-glycerol 3-phosphate to form 1-acyl-sn-glycerol 3-phosphate (lysophosphatidic acid or LPA). The next three steps are localized to the endoplasmic reticulum membrane. The enzyme 1-acyl-sn-glycerol-3-phosphate acyltransferase converts LPA into phosphatidic acid (1,2-diacyl-sn-glycerol 3-phosphate) by esterifying an acyl-group to the sn-2 position of the glycerol backbone. Next, magnesium-dependent phosphatidate phosphatase catalyzes the conversion of phosphatidic acid into diacylglycerol. Last, the enzyme diacylglycerol O-acyltransferase synthesizes triacylglycerol from diacylglycerol and a fatty acyl-CoA.

## Reactions and transport
1. NADH + Dihydroxyacetone phosphate + Hydrogen Ion => NAD + Glycerol 3-phosphate; catalysed by Glycerol-3-phosphate dehydrogenase [NAD(+)], cytoplasmic (GPD1)
2. Palmityl-CoA + Glycerol 3-phosphate => Coenzyme A + LPA(16:0/0:0); catalysed by Glycerol-3-phosphate acyltransferase 1, mitochondrial (GPAM)
3. LPA(16:0/0:0) + Stearidonoyl-CoA => Coenzyme A + PA(16:0/18:4(6Z,9Z,12Z,15Z)); catalysed by 1-acyl-sn-glycerol-3-phosphate acyltransferase alpha (AGPAT1)
4. PA(16:0/18:4(6Z,9Z,12Z,15Z)) + Water => DG(16:0/18:4(6Z,9Z,12Z,15Z)/0:0) + Phosphate; catalysed by Phosphatidate phosphatase LPIN1 (LPIN1)
5. DG(16:0/18:4(6Z,9Z,12Z,15Z)/0:0) + Linoleoyl-CoA => Coenzyme A + TG(16:0/18:4(6Z,9Z,12Z,15Z)/18:2(9Z,12Z)); catalysed by Diacylglycerol O-acyltransferase 1 (DGAT1)

## Linked pathways
Glycolysis via Dihydroxyacetone phosphate

## Proteins
Glycerol-3-phosphate acyltransferase 1, mitochondrial (GPAM, Q9HCL2); Glycerol-3-phosphate dehydrogenase [NAD(+)], cytoplasmic (GPD1, P21695); 1-acyl-sn-glycerol-3-phosphate acyltransferase alpha (AGPAT1, Q99943); Diacylglycerol O-acyltransferase 1 (DGAT1, O75907); Phosphatidate phosphatase LPIN1 (LPIN1, Q14693)

## Metabolites
Coenzyme A; DG(16:0/18:4(6Z,9Z,12Z,15Z)/0:0); Dihydroxyacetone phosphate; Glycerol 3-phosphate; Hydrogen Ion; LPA(16:0/0:0); Linoleoyl-CoA; NAD; NADH; PA(16:0/18:4(6Z,9Z,12Z,15Z)); Palmityl-CoA; Phosphate; Stearidonoyl-CoA; TG(16:0/18:4(6Z,9Z,12Z,15Z)/18:2(9Z,12Z)); Water

## References
PMID 18238778, PMID 21873652, PMID 16214399, PMID 8944226, PMID 24549054, PMID 7772607, PMID 14702039, PMID 17974005